thyroid hormone metabolism II (via conjugation and/or degradation) in an organism or community that the file does not name
Subsystem of C_acetobutylicum (DriesClose/Validation-PaRMMoSaHN), a genome-scale metabolic model of an organism or community that the file does not name. It holds 21 reactions and 2 genes.

- Estrone + UDPglucuronate ⇌ UDP + Estrone glucuronide in the cytosol. UDPglucuronate beta-D-glucuronosyltransferase(acceptor-unspecific) (EC 2.4.1.17), encoded by BCPNCO_13920 or BCPNCO_19340.
- 2 H+ + 2 UDPglucuronate + Bilirubin → 2 UDP + Bilirubin-bisglucuronoside in the cytosol. UDPglucuronate beta-D-glucuronosyltransferase(acceptor-unspecific) (EC 2.4.1.17), encoded by BCPNCO_13920 or BCPNCO_19340.
- UDPglucuronate + Androsterone ⇌ UDP + Androsterone glucuronide in the cytosol. UDPglucuronate beta-D-glucuronosyltransferase(acceptor-unspecific) (EC 2.4.1.17), encoded by BCPNCO_13920 or BCPNCO_19340.
- Testosterone + UDPglucuronate ⇌ UDP + Testosterone glucuronide in the cytosol. 17beta-hydroxysteroid UDP-glucuronosyltransferase (EC 2.4.1.17), encoded by BCPNCO_13920 or BCPNCO_19340.
- H+ + Tretin M + UDPglucuronate → UDP + Retinoyl glucuronide in the cytosol. rxn02078 (EC 2.4.1.17), encoded by BCPNCO_13920 or BCPNCO_19340.
- Estradiol + UDPglucuronate ⇌ UDP + Estradiol-17beta 3-glucuronide in the cytosol. UDPglucuronate beta-D-glucuronosyltransferase(acceptor-unspecific) (EC 2.4.1.17), encoded by BCPNCO_13920 or BCPNCO_19340.
- UDPglucuronate + Etiocholan-3alpha-ol-17-one ⇌ UDP + Etiocholan-3alpha-ol-17-one 3-glucuronide in the cytosol. UDPglucuronate beta-D-glucuronosyltransferase(acceptor-unspecific) (EC 2.4.1.17), encoded by BCPNCO_13920 or BCPNCO_19340.
- UDPglucuronate + 2-Methoxyestrone ⇌ UDP + 2-Methoxyestrone 3-glucuronide in the cytosol. UDPglucuronate beta-D-glucuronosyltransferase(acceptor-unspecific) (EC 2.4.1.17), encoded by BCPNCO_13920 or BCPNCO_19340.
- UDPglucuronate + 2-Methoxyestradiol-17beta ⇌ UDP + 2-Methoxy-estradiol-17beta 3-glucuronide in the cytosol. UDPglucuronate beta-D-glucuronosyltransferase(acceptor-unspecific) (EC 2.4.1.17), encoded by BCPNCO_13920 or BCPNCO_19340.
- UDPglucuronate + Estriol ⇌ UDP + 16-Glucuronide-estriol in the cytosol. UDPglucuronate beta-D-glucuronosyltransferase(acceptor-unspecific) (EC 2.4.1.17), encoded by BCPNCO_13920 or BCPNCO_19340.
- UDPglucuronate + Trichloroethanol ⇌ UDP + Urochloralic acid in the cytosol. UDP-glucuronate beta-D-glucuronosyltransferase (EC 2.4.1.17), encoded by BCPNCO_13920 or BCPNCO_19340.
- 3-phosphoadenylylsulfate + Phenol → H+ + Adenosine 3-5-bisphosphate + Arylsulfate in the cytosol. 3'-Phosphoadenylylsulfate:phenol sulfotransferase (EC 2.8.2.1), no gene assigned.
- UDPglucuronate + SN-38 ⇌ UDP + SN-38G in the cytosol. rxn11787 (EC 2.4.1.17), encoded by BCPNCO_13920 or BCPNCO_19340.
- UDPglucuronate + Codeine ⇌ UDP + Codeine-6-glucuronide in the cytosol. rxn11789 (EC 2.4.1.17), encoded by BCPNCO_13920 or BCPNCO_19340.
- UDPglucuronate + Morphine ⇌ UDP + Morphine-3-glucuronide in the cytosol. rxn11790 (EC 2.4.1.17), encoded by BCPNCO_13920 or BCPNCO_19340.
- UDPglucuronate + Morphine ⇌ UDP + Morphine-6-glucuronide in the cytosol. rxn11791 (EC 2.4.1.17), encoded by BCPNCO_13920 or BCPNCO_19340.
- UDPglucuronate + ROH ⇌ UDP + Glucuronide in the cytosol. UDPglucuronate beta-D-glucuronosyltransferase (acceptor-unspecific) (EC 2.4.1.17), encoded by BCPNCO_13920 or BCPNCO_19340.
- H2O + UDPglucuronate → UDP + Glucuronate in the cytosol. UDP-glucuronate glucuronohydrolase (EC 2.4.1.17), encoded by BCPNCO_13920 or BCPNCO_19340.
- H2O + UDPglucuronate → UDP + beta-D-Glucuronic acid in the cytosol. UDP-glucuronate glucuronohydrolase (EC 2.4.1.17), encoded by BCPNCO_13920 or BCPNCO_19340.
- UDPglucuronate + 4-(Methylnitrosamino)-1-(3-pyridyl)-1-butanol ⇌ UDP + 4-(Methylnitrosamino)-1-(3-pyridyl)-1-butanol glucuronide in the cytosol. R09426 (EC 2.4.1.17), encoded by BCPNCO_13920 or BCPNCO_19340.
- H+ + UDPglucuronate + 4-(Methylnitrosamino)-1-(3-pyridyl)-1-butanol ⇌ UDP + NNAL-N-glucuronide in the cytosol. R09427 (EC 2.4.1.17), encoded by BCPNCO_13920 or BCPNCO_19340.

Genes: BCPNCO_13920, BCPNCO_19340